One subsystem of KBase model GCF_000203855.3, a genome-scale metabolic model of Lactiplantibacillus plantarum WCFS1: 3 reactions and 1 gene.
The model file names no subsystems; reactions are grouped by the subsystem or pathway that their identifiers have in BiGG, VMH, KEGG or MetaCyc, so a group may be only a fragment of its pathway.

1. Geranylgeranyl-diphosphate:geranylgeranyl-diphosphate geranylgeranyltransferase, EC 2.5.1.32, 2.5.1.99
   2 Geranylgeranyl diphosphate -> PPi + H+ + Prephytoene diphosphate  (cytosol)
   Genes: lp_3263

2. prephytoene diphosphate:geranylgeranyl-diphosphate geranylgeranyltransferase, EC 2.5.1.32
   Prephytoene diphosphate -> PPi + H+ + 15-cis-Phytoene  (cytosol)
   Genes: lp_3263

3. prephytoene diphosphate:geranylgeranyl-diphosphate geranylgeranyltransferase, EC 2.5.1.32
   Prephytoene diphosphate -> PPi + H+ + Phytoene  (cytosol)
   Genes: lp_3263

Subsystem: Carotenoid biosynthesis